A KEGG organism pathway
Organism: Haloarcula hispanica ATCC 33960 (Prokaryotes > Archaea > Methanobacteriota > Haloarcula)
Derived from the reference map by orthology, which does not show that the pathway is active here.

## Reaction sequence 1 (genes listed for only part of it)
1. Palmitoyl-CoA => trans-Hexadec-2-enoyl-CoA. Palmitoyl-CoA + FAD <=> trans-Hexadec-2-enoyl-CoA + FADH2 (R01279, EC 1.3.8.7). Catalysed by acyl-CoA dehydrogenase: acdI (HAH_2488), acdH (HAH_4374).
2. trans-Hexadec-2-enoyl-CoA <=> (S)-3-Hydroxyhexadecanoyl-CoA. Reaction R04738. No gene is listed for this step.
3. (S)-3-Hydroxyhexadecanoyl-CoA <=> 3-Oxopalmitoyl-CoA. Reaction R04737. No gene is listed for this step.
4. 3-Oxopalmitoyl-CoA <=> Tetradecanoyl-CoA + Acetyl-CoA. Tetradecanoyl-CoA + Acetyl-CoA <=> CoA + 3-Oxopalmitoyl-CoA (R03991, EC 2.3.1.16). Catalysed by acetyl-CoA acyltransferase: paaJ (HAH_0096), aca1 (HAH_4354).
5. Tetradecanoyl-CoA => trans-Tetradec-2-enoyl-CoA. Tetradecanoyl-CoA + FAD <=> trans-Tetradec-2-enoyl-CoA + FADH2 (R03990, EC 1.3.8.7). Catalysed by acyl-CoA dehydrogenase: acdI, acdH.
6. trans-Tetradec-2-enoyl-CoA <=> (S)-3-Hydroxytetradecanoyl-CoA. Reaction R04740. No gene is listed for this step.
7. (S)-3-Hydroxytetradecanoyl-CoA <=> 3-Oxotetradecanoyl-CoA. Reaction R04739. No gene is listed for this step.
8. 3-Oxotetradecanoyl-CoA <=> Lauroyl-CoA + Acetyl-CoA. Lauroyl-CoA + Acetyl-CoA <=> CoA + 3-Oxotetradecanoyl-CoA (R03858, EC 2.3.1.16). Catalysed by acetyl-CoA acyltransferase: paaJ, aca1.
9. Lauroyl-CoA => 2-trans-Dodecenoyl-CoA. Lauroyl-CoA + FAD <=> 2-trans-Dodecenoyl-CoA + FADH2 (R03857, EC 1.3.8.7). Catalysed by acyl-CoA dehydrogenase: acdI, acdH.
10. 2-trans-Dodecenoyl-CoA <=> (S)-3-Hydroxydodecanoyl-CoA. Reaction R04170. No gene is listed for this step.
11. (S)-3-Hydroxydodecanoyl-CoA <=> 3-Oxododecanoyl-CoA. Reaction R04741. No gene is listed for this step.
12. 3-Oxododecanoyl-CoA <=> Decanoyl-CoA + Acetyl-CoA. Decanoyl-CoA + Acetyl-CoA <=> CoA + 3-Oxododecanoyl-CoA (R04742, EC 2.3.1.16). Catalysed by acetyl-CoA acyltransferase: paaJ, aca1.
13. Decanoyl-CoA => trans-Dec-2-enoyl-CoA. Decanoyl-CoA + FAD <=> trans-Dec-2-enoyl-CoA + FADH2 (R04754, EC 1.3.8.7). Catalysed by acyl-CoA dehydrogenase: acdI, acdH.
14. trans-Dec-2-enoyl-CoA <=> (S)-Hydroxydecanoyl-CoA. Reaction R04744. No gene is listed for this step.
15. (S)-Hydroxydecanoyl-CoA <=> 3-Oxodecanoyl-CoA. Reaction R04743. No gene is listed for this step.
16. 3-Oxodecanoyl-CoA <=> Octanoyl-CoA + Acetyl-CoA. Octanoyl-CoA + Acetyl-CoA <=> CoA + 3-Oxodecanoyl-CoA (R03778, EC 2.3.1.16). Catalysed by acetyl-CoA acyltransferase: paaJ, aca1.
17. Octanoyl-CoA => trans-Oct-2-enoyl-CoA. Octanoyl-CoA + FAD <=> trans-Oct-2-enoyl-CoA + FADH2 (R03777, EC 1.3.8.7). Catalysed by acyl-CoA dehydrogenase: acdI, acdH.
18. trans-Oct-2-enoyl-CoA <=> (S)-3-Hydroxyoctanoyl-CoA. Reaction R04746. No gene is listed for this step.
19. (S)-3-Hydroxyoctanoyl-CoA <=> 3-Oxooctanoyl-CoA. Reaction R04745. No gene is listed for this step.
20. 3-Oxooctanoyl-CoA <=> Hexanoyl-CoA + Acetyl-CoA. Hexanoyl-CoA + Acetyl-CoA <=> CoA + 3-Oxooctanoyl-CoA (R04747, EC 2.3.1.16). Catalysed by acetyl-CoA acyltransferase: paaJ, aca1.
21. Hexanoyl-CoA => trans-Hex-2-enoyl-CoA. Hexanoyl-CoA + FAD <=> trans-Hex-2-enoyl-CoA + FADH2 (R04751, EC 1.3.8.7). Catalysed by acyl-CoA dehydrogenase: acdI, acdH.
22. trans-Hex-2-enoyl-CoA <=> (S)-Hydroxyhexanoyl-CoA. Reaction R04749. No gene is listed for this step.
23. (S)-Hydroxyhexanoyl-CoA <=> 3-Oxohexanoyl-CoA. Reaction R04748. No gene is listed for this step.
24. 3-Oxohexanoyl-CoA <=> Butanoyl-CoA + Acetyl-CoA. Acetyl-CoA + Butanoyl-CoA <=> CoA + 3-Oxohexanoyl-CoA (R01177, EC 2.3.1.16, 2.3.1.9). Catalysed by acetyl-CoA C-acetyltransferase: yqeF (HAH_0717), acaB3 (HAH_1533), acaB4 (HAH_1562), acaB2 (HAH_4356), acaB1 (HAH_4385); acetyl-CoA acyltransferase: paaJ, aca1.
25. Butanoyl-CoA <=> Crotonoyl-CoA. Butanoyl-CoA + FAD <=> FADH2 + Crotonoyl-CoA (R01175, EC 1.3.8.7). Catalysed by acyl-CoA dehydrogenase: acdI, acdH.
26. Crotonoyl-CoA <=> (S)-3-Hydroxybutanoyl-CoA. Reaction R03026. No gene is listed for this step.
27. (S)-3-Hydroxybutanoyl-CoA <=> Acetoacetyl-CoA. Reaction R01975. No gene is listed for this step.
28. Acetoacetyl-CoA <=> Acetyl-CoA. 2 Acetyl-CoA <=> CoA + Acetoacetyl-CoA (R00238, EC 2.3.1.16, 2.3.1.9). Catalysed by acetyl-CoA C-acetyltransferase: yqeF, acaB3, acaB4, acaB2, acaB1; acetyl-CoA acyltransferase: paaJ, aca1.

## Further reactions
  Acetoacetyl-[acp] => (3R)-3-Hydroxybutanoyl-[acyl-carrier protein]. (3R)-3-Hydroxybutanoyl-[acyl-carrier protein] + NADP+ <=> Acetoacetyl-[acp] + NADPH + H+ (R04533, EC 1.1.1.100). Catalysed by 3-oxoacyl-[acyl-carrier protein] reductase: ywfD1 (HAH_0028), phaB (HAH_1539).
  3-Oxohexanoyl-[acp] => (3R)-3-Hydroxyhexanoyl-[acyl-carrier protein]. (3R)-3-Hydroxyhexanoyl-[acyl-carrier protein] + NADP+ <=> 3-Oxohexanoyl-[acp] + NADPH + H+ (R04953, EC 1.1.1.100). Catalysed by 3-oxoacyl-[acyl-carrier protein] reductase: ywfD1, phaB.
  3-Oxooctanoyl-[acp] => (3R)-3-Hydroxyoctanoyl-[acyl-carrier protein]. (3R)-3-Hydroxyoctanoyl-[acyl-carrier protein] + NADP+ <=> 3-Oxooctanoyl-[acp] + NADPH + H+ (R04536, EC 1.1.1.100). Catalysed by 3-oxoacyl-[acyl-carrier protein] reductase: ywfD1, phaB.
  3-Oxodecanoyl-[acp] => (3R)-3-Hydroxydecanoyl-[acyl-carrier protein]. (3R)-3-Hydroxydecanoyl-[acyl-carrier protein] + NADP+ <=> 3-Oxodecanoyl-[acp] + NADPH (R04534, EC 1.1.1.100). Catalysed by 3-oxoacyl-[acyl-carrier protein] reductase: ywfD1, phaB.
  3-Oxododecanoyl-[acp] => (3R)-3-Hydroxydodecanoyl-[acyl-carrier protein]. (3R)-3-Hydroxydodecanoyl-[acyl-carrier protein] + NADP+ <=> 3-Oxododecanoyl-[acp] + NADPH + H+ (R04964, EC 1.1.1.100). Catalysed by 3-oxoacyl-[acyl-carrier protein] reductase: ywfD1, phaB.
  3-Oxotetradecanoyl-[acp] => (3R)-3-Hydroxytetradecanoyl-[acyl-carrier protein]. (3R)-3-Hydroxytetradecanoyl-[acyl-carrier protein] + NADP+ <=> 3-Oxotetradecanoyl-[acp] + NADPH + H+ (R04566, EC 1.1.1.100). Catalysed by 3-oxoacyl-[acyl-carrier protein] reductase: ywfD1, phaB.
  3-Oxohexadecanoyl-[acp] => (3R)-3-Hydroxypalmitoyl-[acyl-carrier protein]. (3R)-3-Hydroxypalmitoyl-[acyl-carrier protein] + NADP+ <=> 3-Oxohexadecanoyl-[acp] + NADPH + H+ (R04543, EC 1.1.1.100). Catalysed by 3-oxoacyl-[acyl-carrier protein] reductase: ywfD1, phaB.
  Acetyl-CoA => Malonyl-CoA. ATP + Acetyl-CoA + HCO3- <=> ADP + Orthophosphate + Malonyl-CoA (R00742, EC 6.4.1.2). Catalysed by acetyl-CoA/propionyl-CoA/long-chain acyl-CoA carboxylase, biotin carboxylase, biotin carboxyl carrier protein: accC2 (HAH_0766), accC1 (HAH_4373).
  Hexadecanoic acid => Palmitoyl-CoA. ATP + Hexadecanoic acid + CoA <=> AMP + Palmitoyl-CoA + Diphosphate (R01280, EC 6.2.1.3). Catalysed by long-chain-fatty-acid---CoA ligase: fadD2 (HAH_1681).
  3-Oxostearoyl-[acp] => (3R)-3-Hydroxyoctadecanoyl-[acyl-carrier protein]. 3-Oxostearoyl-[acp] + NADPH + H+ <=> (3R)-3-Hydroxyoctadecanoyl-[acyl-carrier protein] + NADP+ (R07763, EC 1.1.1.100). Catalysed by 3-oxoacyl-[acyl-carrier protein] reductase: ywfD1, phaB.

This pathway is Fatty acid metabolism - Haloarcula hispanica ATCC 33960.
KEGG pathway hhi01212
Class: Pathway map

## Modules complete in this genome
  beta-Oxidation, acyl-CoA synthesis (M00086)
